beta-Alanine metabolism - Aeromonas salmonicida O23A
KEGG pathway aeo00410
Organism: Aeromonas salmonicida O23A (Prokaryotes > Bacteria > other Gammaproteobacteria > Aeromonas)
The steps and any description are KEGG's general ones. This genome's genes are matched to them by orthology.
Class: Metabolism > Metabolism of other amino acids

Reactions:
- Propenoyl-CoA <=> 3-Hydroxypropionyl-CoA. 3-Hydroxypropionyl-CoA <=> Propenoyl-CoA + H2O (R03045, EC 4.2.1.17). Catalysed by 3-hydroxyacyl-CoA dehydrogenase / enoyl-CoA hydratase / 3-hydroxybutyryl-CoA epimerase: O23A_p1313; 3-hydroxyacyl-CoA dehydrogenase / enoyl-CoA hydratase / 3-hydroxybutyryl-CoA epimerase / enoyl-CoA isomerase: O23A_p3753.
- 3-Oxopropanoate => Acetyl-CoA. 3-Oxopropanoate + CoA + NAD+ <=> Acetyl-CoA + CO2 + NADH + H+ (R00705, EC 1.2.1.18, 1.2.1.27). Catalysed by malonate-semialdehyde dehydrogenase (acetylating) / methylmalonate-semialdehyde dehydrogenase: O23A_p1221, O23A_p3464.
- 3-Oxopropanoate => Acetyl-CoA. 3-Oxopropanoate + CoA + NADP+ <=> Acetyl-CoA + CO2 + NADPH + H+ (R00706, EC 1.2.1.18). Catalysed by malonate-semialdehyde dehydrogenase (acetylating) / methylmalonate-semialdehyde dehydrogenase: O23A_p1221, O23A_p3464.
- 3-Oxopropanoate <=> beta-Alanine. L-Alanine + 3-Oxopropanoate <=> Pyruvate + beta-Alanine (R00907, EC 2.6.1.18). Catalysed by beta-alanine--pyruvate transaminase: O23A_p3465.
- beta-Alanine <=> 3-Oxopropanoate. beta-Alanine + 2-Oxoglutarate <=> 3-Oxopropanoate + L-Glutamate (R00908, EC 2.6.1.19). Catalysed by 4-aminobutyrate aminotransferase / (S)-3-amino-2-methylpropionate transaminase / 5-aminovalerate transaminase: O23A_p2287.
- beta-Alanine => Pantothenate. ATP + (R)-Pantoate + beta-Alanine <=> AMP + Diphosphate + Pantothenate (R02473, EC 6.3.2.1). Catalysed by pantoate--beta-alanine ligase: O23A_p2822.
- L-Aspartate => beta-Alanine. L-Aspartate <=> beta-Alanine + CO2 (R00489, EC 4.1.1.15). Catalysed by glutamate decarboxylase: O23A_p4543.
- Spermidine => 1,3-Diaminopropane + 4-Aminobutyraldehyde. Spermidine + Oxygen + H2O <=> 1,3-Diaminopropane + 4-Aminobutyraldehyde + Hydrogen peroxide (R01914, EC 1.5.99.6). Catalysed by spermidine dehydrogenase: O23A_p2232.

Compounds on the reference map, across all species:
Acetyl-CoA; L-Aspartate; Malonyl-CoA; beta-Alanine; Propanoyl-CoA; Uracil; L-Histidine; 3-Oxopropanoate; Spermidine; 4-Aminobutanoate; Malonate; Carnosine; 5,6-Dihydrouracil; 4-Aminobutyraldehyde; Spermine; Propynoate; Pantothenate; Propenoyl-CoA; 1,3-Diaminopropane; 3-Hydroxypropanoate; N-Acetyl-beta-alanine; beta-Alanyl-N(pi)-methyl-L-histidine; beta-Alanyl-CoA; 3-Ureidopropionate; D-4'-Phosphopantothenate; Quinolinate; beta-Alanyl-L-arginine; beta-Alanyl-L-lysine; 3-Aminopropanal; 3-Hydroxypropionyl-CoA; beta-Nitropropanoate; 3-Aminopropiononitrile

Related pathways:
- Fatty acid biosynthesis; Pyrimidine metabolism; Alanine, aspartate and glutamate metabolism; Arginine and proline metabolism; Cyanoamino acid metabolism; Propanoate metabolism; Pantothenate and CoA biosynthesis
